Fatty acid activation in an organism or community that the file does not name
Subsystem of SRR9220012.asm1 (Gibbons-Lab/2021_microbiome_course_data), a genome-scale metabolic model of an organism or community that the file does not name. It holds 7 reactions and 7 genes.
The model file names no subsystems; reactions are grouped by the subsystem or pathway that their identifiers have in BiGG, VMH, KEGG or MetaCyc, so a group may be only a fragment of its pathway.

1. Fatty acid  CoA ligase  hexadecanoate (FACOAL160), EC 6.2.1.3
   ATP + CoA + Hexadecanoate (n-C16:0) -> AMP + Palmitoyl-CoA (n-C16:0CoA) + Diphosphate  (cytosol)
   Genes: k141_20_367 or k141_21_24 or k141_42_167 or k141_42_268 or k141_49_13 or k141_49_26
   Rhea 30751, 30752; KEGG R01280; MetaNetX MNXR99153

2. Fatty acid  CoA ligase  hexadecenoate (FACOAL161)
   ATP + CoA + Hexadecenoate (n-C16:1) -> AMP + Hexadecenoyl-CoA (n-C16:1CoA) + Diphosphate  (cytosol)
   Genes: k141_21_24 or k141_42_167 or k141_42_268 or k141_49_26
   MetaNetX MNXR99156

3. Fatty acid  CoA ligase  octadecanoate (FACOAL180), EC 6.2.1.3
   ATP + CoA + Octadecanoate (n-C18:0) -> AMP + Diphosphate + Stearoyl-CoA (n-C18:0CoA)  (cytosol)
   Genes: k141_21_24 or k141_42_167 or k141_49_26
   Rhea 33615, 33616; MetaNetX MNXR99164

4. Fatty acid  CoA ligase  octadecenoate (FACOAL181)
   ATP + CoA + Octadecenoate (n-C18:1) -> AMP + Octadecenoyl-CoA (n-C18:1CoA) + Diphosphate  (cytosol)
   Genes: k141_1_95 or k141_20_367 or k141_21_24 or k141_42_167 or k141_42_268 or k141_49_26
   MetaNetX MNXR99168

5. Fatty-acid--CoA ligase (FACOAL1812)
   ATP + CoA + Vaccenic acid -> AMP + Diphosphate + Vaccenyl coenzyme A  (cytosol)
   Genes: k141_42_167
   MetaNetX MNXR99170

6. Linoleic acid:CoA ligase (AMP-forming) (FACOAL1821), EC 6.2.1.3
   ATP + CoA + Linoleic acid (all cis C18:2) n-6 -> AMP + Linoleic coenzyme A + Diphosphate  (cytosol)
   Genes: k141_21_24 or k141_42_167 or k141_49_26
   Rhea 33651, 33652; MetaNetX MNXR99175

7. Fatty-acid--CoA ligase (octanoate) (FACOAL80), EC 6.2.1.3
   ATP + CoA + Octanoate (n-C8:0) -> AMP + Octanoyl-CoA (n-C8:0CoA) + Diphosphate  (cytosol)
   Genes: k141_20_367 or k141_21_24 or k141_42_167 or k141_49_26
   Rhea 33631, 33632; MetaNetX MNXR99205

Genes: k141_20_367, k141_21_24, k141_42_167, k141_42_268, k141_49_13, k141_49_26, k141_1_95